Pyruvate metabolism in Staphylococcus aureus subsp aureus 21189
Subsystem of AGORA2 Staphylococcus aureus subsp aureus 21189, a genome-scale metabolic model of Staphylococcus aureus subsp aureus 21189, version 2.01. It holds 22 reactions and 26 genes.

- Aminoacetaldehyde + H2O + NAD+ ⇌ Glycine + 2 H+ + NADH in the cytosol. aldehyde dehydrogenase (aminoacetaldehyde, nad[c]) (EC 1.2.1.3), encoded by SA21189_RS10270 or SA21189_RS16530.
- (R)-Acetoin + NAD+ → Diacetyl + H+ + NADH in the cytosol. acetoin dehydrogenase (EC 1.1.1.5), encoded by SA21189_RS05500.
- CO2 + NADH + Succinyl-CoA → 2-Oxoglutarate + CoA + NAD+ in the cytosol. 2-Oxogluterate synthase (EC 1.2.4.2, 1.8.1.4, 2.3.1.61), encoded by SA21189_RS07740 or SA21189_RS07735.
- D-Glyceraldehyde + H+ + NADH ⇌ Glycerol + NAD+ in the cytosol. alcohol dehydrogenase (glycerol) (EC 1.1.1.1), encoded by SA21189_RS05380 or SA21189_RS08335.
- glycerone + Phosphoenolpyruvate → Dihydroxyacetone phosphate + Pyruvate in the cytosol. Dihydroxyacetone phosphotransferase (EC 2.7.1.121), encoded by SA21189_RS08115 or SA21189_RS08115 or SA21189_RS08120 or SA21189_RS08125.
- D-lactate + NAD+ ⇌ H+ + NADH + Pyruvate in the cytosol. D-Lactate Dehydrogenase (EC 1.1.1.28), encoded by SA21189_RS09390 or SA21189_RS09215.
- CoA + Pyruvate → Acetyl-CoA + Formate in the cytosol. pyruvate formate lyase (EC 2.3.1.54), encoded by SA21189_RS05040 or SA21189_RS05035.
- Acetaldehyde + CoA + NAD+ ⇌ Acetyl-CoA + H+ + NADH in the cytosol. acetaldehyde dehydrogenase (acetylating) (EC 1.2.1.10), encoded by SA21189_RS05380.
- Acetyl-CoA + Carboxybiotin-carboxyl-carrier protein → Holocarboxylase (biotin covalent bound to Lys residue of apoC) + Malonyl-CoA in the cytosol. Acetyl-CoA:carbon-dioxide ligase (ADP-forming) (EC 6.4.1.2), encoded by SA21189_RS12505 and SA21189_RS12510.
- Acetyl-CoA + phosphate ⇌ Acetyl phosphate + CoA in the cytosol. phosphotransacetylase (EC 2.3.1.8), encoded by SA21189_RS08465.
- Acetate + ATP ⇌ Acetyl phosphate + ADP in the cytosol. acetate kinase (EC 2.7.2.1), encoded by SA21189_RS12560.
- Acetyl phosphate + H2O → Acetate + H+ + phosphate in the cytosol. acylphosphatase (2) (EC 3.6.1.7), encoded by SA21189_RS14480.
- H2O + Pyruvate + Ubiquinone-8 → Acetate + CO2 + Ubiquinol-8 in the cytosol. pyruvate oxidase (EC 1.2.2.2), encoded by SA21189_RS09285 or SA21189_RS09285.
- H+ + Pyruvate → Acetaldehyde + CO2 in the cytosol. pyruvate decarboxylase (EC 4.1.1.1), encoded by SA21189_RS05190.
- H2O + (R)-S-lactoylglutathionate(1-) → Reduced glutathione + H+ + D-lactate in the cytosol. Hydroxyacylglutathione Hydrolase (EC 3.1.2.6), encoded by SA21189_RS11065.
- 2 Ferricytochrome c + D-lactate → 2 Ferrocytochrome C + 2 H+ + Pyruvate in the cytosol. D-Lactate dehydrogenase irreversible (EC 1.1.2.4, 1.1.2.5), encoded by SA21189_RS09390 or SA21189_RS09215.
- D-lactate + Ubiquinone-8 → Pyruvate + Ubiquinol-8 in the cytosol. D-lactate dehydrogenase (EC 1.1.2.4), encoded by SA21189_RS09215 or SA21189_RS09390.
- H2O + (S)-lactaldehyde + NAD+ → 2 H+ + L-lactate + NADH in the cytosol. Lactaldehyde Dehydrogenase (EC 1.2.1.22), encoded by SA21189_RS05285.
- 2 Ferricytochrome c + L-lactate → 2 Ferrocytochrome C + 2 H+ + Pyruvate in the cytosol. L-Lactate dehydrogenase, irreversible, encoded by SA21189_RS04965 or SA21189_RS09590.
- L-lactate + Ubiquinone-8 → Pyruvate + Ubiquinol-8 in the cytosol. L-Lactate dehydrogenase (ubiquinone) (EC 1.1.2.3), encoded by SA21189_RS04965 or SA21189_RS09590.
- L-lactate + Menaquinone 8 → Menaquinol 8 + Pyruvate in the cytosol. L-Lactate dehydrogenase (menaquinone) (EC 1.1.2.3), encoded by SA21189_RS04965 or SA21189_RS09590.
- L-malate + NADP+ → CO2 + NADPH + Pyruvate in the cytosol. Malic Enzyme (NADP) (EC 1.1.1.40), encoded by SA21189_RS12515.